Terpenoid backbone biosynthesis in Staphylococcus epidermidis (strain ATCC 35984 / RP62A)
Subsystem of Path2Models BMID000000141204, a genome-scale metabolic model of Staphylococcus epidermidis (strain ATCC 35984 / RP62A). It holds 22 reactions and 23 genes.
The model assigns no subsystems; reactions are grouped by the KEGG pathway of their KEGG reaction, so a group may be only a fragment of its pathway. Arrows are two-way because the pipeline did not curate directions.

reaction | equation | compartment | EC | gene rule | PMID
acetyl-CoA:acetoacetyl-CoA C-acetyltransferase (thioester-hydrolysing, carboxymethyl-forming) | H(+) + CoA + (3S)-3-hydroxy-3-methylglutaryl-CoA(5-) <=> acetoacetyl-CoA(4-) + H2O + acetyl-CoA(4-) | intracellular | 2.3.3.10, 4.1.3.5 | SERP2122 | -
Acetyl-CoA:acetyl-CoA C-acetyltransferase | CoA + acetoacetyl-CoA(4-) <=> 2 acetyl-CoA(4-) | intracellular | 2.3.1.16, 2.3.1.9 | SERP0032 or SERP0220 | -
ATP:4-(Cytidine 5'-diphospho)-2-C-methyl-D-erythritol 2-phosphotransferase | H(+) + 4-CDP-2-C-methyl-D-erythritol 2-phosphate + ADP <=> 4-CDP-2-C-methyl-D-erythritol(2-) + ATP | intracellular | 2.7.1.148 | SERP0133 or MetaCyc_GJJB_137_MONOMER | -
CTP: 2-C-Methyl-D-erythritol 4-phosphate cytidylyltransferase | H(+) + diphosphate(3-) + 4-CDP-2-C-methyl-D-erythritol(2-) <=> H(+) + 2-C-methyl-D-erythritol 4-phosphate(2-) + CTP(3-) | intracellular | 2.7.7.60 | SERP0196 or MetaCyc_GJJB_216_MONOMER | -
1-Deoxy-D-xylulose-5-phosphate isomeroreductase | H(+) + NADPH + 1-deoxy-D-xylulose 5-phosphate(2-) <=> 2-C-methyl-D-erythritol 4-phosphate(2-) + NADP(+) | intracellular | 1.1.1.267 | - | -
(R)-Mevalonate:NADP+ oxidoreductase (CoA acylating) | 2 H(+) + (3S)-3-hydroxy-3-methylglutaryl-CoA(5-) + 2 NADPH <=> CoA + (R)-mevalonate + 2 NADP(+) | intracellular | 1.1.1.34 | SERP2121 or MetaCyc_GJJB_2198_MONOMER | -
ATP:(R)-mevalonate 5-phosphotransferase | H(+) + (R)-5-phosphonatomevalonate(3-) + ADP <=> ATP + (R)-mevalonate | intracellular | 2.7.1.36 | SERP0238 or MetaCyc_GJJB_258_MONOMER | -
(R)-Mevalonate:NAD+ oxidoreductase (CoA-acetylating) | 2 H(+) + 2 NADH(2-) + (3S)-3-hydroxy-3-methylglutaryl-CoA(5-) <=> CoA + (R)-mevalonate + 2 NAD(+) | intracellular | 1.1.1.88 | SERP2121 or MetaCyc_GJJB_2198_MONOMER | -
2-trans,6-trans-farnesol:NADP+ 1-oxidoreductase | H(+) + (2E,6E)-farnesal + NADPH <=> (2E,6E)-farnesol + NADP(+) | intracellular | 1.1.1.216 | - | -
isopentenyl-diphosphate:NAD(P)+ oxidoreductase | H2O + NADP(+) + Isopentenyl diphosphate <=> H(+) + NADPH + 1-hydroxy-2-methyl-2-(E)-butenyl 4-diphosphate | intracellular | 1.17.1.2 | - | -
dimethyallyl diphosphate:NADP+ oxidoreductase | Dimethylallyl diphosphate + H2O + NADP(+) <=> H(+) + NADPH + 1-hydroxy-2-methyl-2-(E)-butenyl 4-diphosphate | intracellular | 1.17.1.2 | - | -
(E)-4-hydroxy-3-methylbut-2-en-1-yl-diphosphate:oxidized ferredoxin oxidoreductase (hydrating) | H(+) + 2-C-methyl-D-erythritol 2,4-cyclic diphosphate(2-) + 2 reduced ferredoxin <=> 2 oxidized ferredoxin + H2O + 1-hydroxy-2-methyl-2-(E)-butenyl 4-diphosphate | intracellular | 1.17.7.1 | - | -
Isopentenyl-diphosphate delta3-delta2-isomerase | Dimethylallyl diphosphate <=> Isopentenyl diphosphate | intracellular | 5.3.3.2 | SERP1937 or MetaCyc_GJJB_2014_MONOMER | -
ATP:(R)-5-diphosphomevalonate carboxy-lyase (adding ATP; isopentenyl-diphosphate-forming) | H(+) + CO(2) + ADP + Isopentenyl diphosphate + phosphate <=> ATP + (R)-Mevalonate-5-diphosphate | intracellular | 4.1.1.33 | SERP0239 or MetaCyc_GJJB_259_MONOMER | -
ATP:(R)-5-phosphomevalonate phosphotransferase | (R)-Mevalonate-5-diphosphate + ADP <=> H(+) + ATP + (R)-5-phosphonatomevalonate(3-) | intracellular | 2.7.4.2 | SERP0240 or MetaCyc_GJJB_260_MONOMER | -
GPPSYN-RXN | Dimethylallyl diphosphate + Isopentenyl diphosphate <=> Geranyl diphosphate + diphosphate(3-) | intracellular | 2.5.1.1, 2.5.1.10, 2.5.1.29 | SERP1082 or MetaCyc_GJJB_1109_MONOMER | -
Geranyl-diphosphate:isopentenyl-diphosphate geranyltrans-transferase | Geranyl diphosphate + Isopentenyl diphosphate <=> diphosphate(3-) + Farnesyl diphosphate | intracellular | 2.5.1.1, 2.5.1.10, 2.5.1.29 | SERP1082 or MetaCyc_GJJB_1109_MONOMER | -
(2E,6E)-farnesyl-diphosphate:isopentenyl-diphosphate cistransferase (adding 8 isopentenyl units) | Farnesyl diphosphate + 8 Isopentenyl diphosphate <=> 8 diphosphate(3-) + Undecaprenyl diphosphate | intracellular | 2.5.1.31 | SERP0827 or MetaCyc_GJJB_2416_MONOMER or MetaCyc_GJJB_853_MONOMER | -
trans,trans-Farnesyl-diphosphate:isopentenyl-diphosphate farnesyltranstransferase | Farnesyl diphosphate + Isopentenyl diphosphate <=> diphosphate(3-) + Geranylgeranyl diphosphate | intracellular | 2.5.1.29 | SERP1082 | -
(2E,6E)-farnesyl-diphosphate:isopentenyl-diphosphate farnesyltranstransferase (adding 4 isopentenyl units) | Farnesyl diphosphate + 4 Isopentenyl diphosphate <=> 4 diphosphate(3-) + all-trans-Heptaprenyl diphosphate | intracellular | 2.5.1.30 | SERP1038 | -
1-Deoxy-D-xylulose-5-phosphate pyruvate-lyase (carboxylating) | H(+) + pyruvate + D-glyceraldehyde 3-phosphate <=> CO(2) + 1-deoxy-D-xylulose 5-phosphate(2-) | intracellular | 2.2.1.7 | - | -
2-Phospho-4-(cytidine 5'-diphospho)-2-C-methyl-D-erythritol CMP-lyase (cyclizing) | 4-CDP-2-C-methyl-D-erythritol 2-phosphate <=> 2-C-methyl-D-erythritol 2,4-cyclic diphosphate(2-) + CMP | intracellular | 4.6.1.12 | MetaCyc_GJJB_216_MONOMER | -